Organism: Saccharomyces cerevisiae S288C
Source: YMDB

Reactions of these enzymes among the pathway's metabolites
1. PA(14:0/15:0) + Hydrogen Ion + Cytidine triphosphate => Pyrophosphate + CDP-DG(14:0/15:0); enzyme: Phosphatidate cytidylyltransferase (CDS1), Phosphatidate cytidylyltransferase, mitochondrial (TAM41)
2. CDP-DG(14:0/15:0) + Glycerol 3-phosphate => PGP(14:0/15:0) + Hydrogen Ion + Cytidine monophosphate; enzyme: CDP-diacylglycerol--glycerol-3-phosphate 3-phosphatidyltransferase (PGS1)
3. PGP(14:0/15:0) + Water => Phosphate + PG(14:0/15:0); enzyme: Phosphatidylglycerophosphatase GEP4, mitochondrial (GEP4)
4. PG(14:0/15:0) + CDP-DG(15:1(9Z)/20:1(13Z)) => Cytidine monophosphate + Hydrogen Ion + CL(14:0/15:0/15:1(9Z)/20:1(13Z)); enzyme: Cardiolipin synthase (CRD1)
5. CL(14:0/15:0/15:1(9Z)/20:1(13Z)) => 1-MLCL(0:0/14:0/15:0/15:1(9Z)); enzyme: Cld1p (N1P9W4)
6. 2-MLCL(14:0/15:0/15:1(9Z)/0:0) => CL(14:0/15:0/15:1(9Z)/20:1(13Z)); enzyme: Taz1p (N1NWI7)

Proteins
Probable 1-acyl-sn-glycerol-3-phosphate acyltransferase (SLC1, YDL052C, P33333); Glycerol-3-phosphate O-acyltransferase 1 (GPT1, YBL011W, P32784); Glycerol-3-phosphate O-acyltransferase 2 (GPT2, YKR067W, P36148); Lysophospholipid acyltransferase (ALE1, YOR175C, Q08548); CDP-diacylglycerol--glycerol-3-phosphate 3-phosphatidyltransferase (PGS1, YCL004W, P25578); Phosphatidate cytidylyltransferase (CDS1, YBR029C, P38221); Cardiolipin synthase (CRD1, YDL142C, Q07560); Lipase 5 (TGL5, YOR081C, Q12043); Lipase 4 (TGL4, YKR089C, P36165); Phosphatidylglycerophosphatase GEP4, mitochondrial (GEP4, YHR100C, P38812); Taz1p (N1NWI7); Cld1p (N1P9W4); Mitochondrial distribution and morphology protein 35 (MDM35, YKL053C-A, O60200); Mitochondrial distribution and morphology protein 10 (MDM10, YAL010C, P18409); Maintenance of mitochondrial morphology protein 1 (MMM1, YLL006W, P41800); Mitochondrial distribution and morphology protein 34 (MDM34, YGL219C, P53083); Phosphatidate cytidylyltransferase, mitochondrial (TAM41, YGR046W, P53230); Protein UPS1, mitochondrial (UPS1, YLR193C, Q05776); Lysophosphatidic acid:oleoyl-CoA acyltransferase 1 (LOA1, YPR139C, Q06508); Mitochondrial distribution and morphology protein 12 (MDM12, YOL009C, Q92328)

Metabolites
Coenzyme A; Glycerol 3-phosphate; Pyrophosphate; LPA(16:0/0:0); Cytidine triphosphate; Palmityl-CoA; Dihydroxyacetone phosphate; Cytidine monophosphate; NADPH; NADP; hexadec-2-enoyl-CoA; palmitoyl-CoA; hydron; water; phosphate; PA(16:0/16:1(9Z)); CL(14:0/15:0/15:1(9Z)/20:1(13Z)); 1-MLCL(0:0/14:0/15:0/15:1(9Z)); 2-MLCL(14:0/15:0/15:1(9Z)/0:0); CDP-DG(14:0/15:0); CDP-DG(15:1(9Z)/20:1(13Z)); PA(14:0/15:0); PGP(14:0/15:0); PG(14:0/15:0); Glycerone phosphate

Pathway: Cardiolipin Biosynthesis CL(14:0/15:0/15:1(9Z)/20:1(13Z)) (PW008723)